Path2Models BMID000000142052: beta-Alanine metabolism
Organism: Oscillatoria acuminata PCC 6304
4 reactions and 4 genes.
The model assigns no subsystems; reactions are grouped by the KEGG pathway of their KEGG reaction, so a group may be only a fragment of its pathway. Arrows are two-way because the pipeline did not curate directions.

1. beta-alanine:2-oxoglutarate aminotransferase, EC 2.6.1.19, 2.6.1.55
   3-oxopropanoate + L-glutamate <=> beta-alanine zwitterion + 2-oxoglutarate  (intracellular)
   Genes: Oscil6304_3203

2. (R)-Pantoate:beta-alanine ligase (AMP-forming), EC 6.3.2.1
   H(+) + diphosphate(3-) + AMP + (R)-pantothenate <=> beta-alanine zwitterion + ATP + (R)-pantoate  (intracellular)
   Genes: Oscil6304_4169

3. L-aspartate 1-carboxy-lyase (beta-alanine-forming), EC 4.1.1.11, 4.1.1.15
   H(+) + L-aspartate(1-) <=> CO(2) + beta-alanine zwitterion  (intracellular)
   Genes: Oscil6304_3230 or Oscil6304_5363

4. L-Alanine:3-oxopropanoate aminotransferase, EC 2.6.1.18
   3-oxopropanoate + L-alanine zwitterion <=> beta-alanine zwitterion + pyruvate  (intracellular)
   Genes: Oscil6304_3203